Pathway: Ribosome - Methanobacterium sp. ACI-7
KEGG pathway meac03010
Organism: Methanobacterium sp. ACI-7 (Prokaryotes > Archaea > Methanobacteriota > Methanobacterium)
Projected from a reference pathway through KEGG orthologs, so not all of it need apply to this organism.
Only part of this genome's gene assignments is listed here.
Class: Genetic Information Processing > Translation

Genes
* rpl12p (ACBM69_01010): large subunit ribosomal protein L12 [K02869]
* rplX (ACBM69_11690): large subunit ribosomal protein L24 [K02895]
* rpsS (ACBM69_11730): small subunit ribosomal protein S19 [K02965]
* rpsB (ACBM69_11530): small subunit ribosomal protein S2 [K02967]
